A KEGG organism pathway
Organism: Chlamydia trachomatis D/SotonD1 (Prokaryotes > Bacteria > Chlamydiota > Chlamydia)
Projected from a reference pathway through KEGG orthologs, so not all of it need apply to this organism.
Only part of this genome's gene assignments is listed here.

[Reaction sequence 1]
1. beta-D-Glucose 6-phosphate => D-Glucono-1,5-lactone 6-phosphate. beta-D-Glucose 6-phosphate + NADP+ <=> D-Glucono-1,5-lactone 6-phosphate + NADPH + H+ (R02736, EC 1.1.1.363, 1.1.1.49). Catalysed by glucose-6-phosphate 1-dehydrogenase: SOTOND1_00191. Alternatively: beta-D-Glucose 6-phosphate + NAD+ <=> D-Glucono-1,5-lactone 6-phosphate + NADH + H+ (R10907, EC 1.1.1.363). Catalysed by glucose-6-phosphate 1-dehydrogenase: SOTOND1_00191.
2. D-Glucono-1,5-lactone 6-phosphate => 6-Phospho-D-gluconate. D-Glucono-1,5-lactone 6-phosphate + H2O <=> 6-Phospho-D-gluconate (R02035, EC 3.1.1.31). Catalysed by 6-phosphogluconolactonase: SOTOND1_00192.
3. 6-Phospho-D-gluconate => D-Ribulose 5-phosphate. 6-Phospho-D-gluconate + NADP+ <=> D-Ribulose 5-phosphate + CO2 + NADPH + H+ (R01528, EC 1.1.1.44). Catalysed by 6-phosphogluconate dehydrogenase: SOTOND1_00067. Alternatively: 6-Phospho-D-gluconate + NAD+ <=> D-Ribulose 5-phosphate + CO2 + NADH + H+ (R10221, EC 1.1.1.343). Catalysed by 6-phosphogluconate dehydrogenase: SOTOND1_00067.
4. D-Ribulose 5-phosphate <=> D-Xylulose 5-phosphate (R01529, EC 5.1.3.1). Catalysed by ribulose-phosphate 3-epimerase: SOTOND1_00123.
5. From the product of step 3: D-Ribulose 5-phosphate <=> D-Ribose 5-phosphate. D-Ribose 5-phosphate <=> D-Ribulose 5-phosphate (R01056, EC 5.3.1.6). Catalysed by ribose 5-phosphate isomerase A: SOTOND1_00221.
6. D-Ribose 5-phosphate + D-Xylulose 5-phosphate <=> Sedoheptulose 7-phosphate + D-Glyceraldehyde 3-phosphate. Sedoheptulose 7-phosphate + D-Glyceraldehyde 3-phosphate <=> D-Ribose 5-phosphate + D-Xylulose 5-phosphate (R01641, EC 2.2.1.1). Catalysed by transketolase: SOTOND1_00804.
7. Sedoheptulose 7-phosphate + D-Glyceraldehyde 3-phosphate <=> D-Erythrose 4-phosphate + D-Fructose 6-phosphate (R08575, EC 2.2.1.2). Catalysed by transaldolase: SOTOND1_00324.
8. D-Erythrose 4-phosphate + D-Xylulose 5-phosphate <=> D-Fructose 6-phosphate + D-Glyceraldehyde 3-phosphate. D-Fructose 6-phosphate + D-Glyceraldehyde 3-phosphate <=> D-Erythrose 4-phosphate + D-Xylulose 5-phosphate (R01067, EC 2.2.1.1). Catalysed by transketolase: SOTOND1_00804.
9. D-Fructose 6-phosphate <=> alpha-D-Glucose 6-phosphate. alpha-D-Glucose 6-phosphate <=> D-Fructose 6-phosphate (R13199, EC 5.3.1.9). Catalysed by glucose-6-phosphate isomerase: SOTOND1_00399.
10. alpha-D-Glucose 6-phosphate <=> beta-D-Glucose 6-phosphate (R02739, EC 5.3.1.9). Catalysed by glucose-6-phosphate isomerase: SOTOND1_00399.

[Further reactions]
  D-Fructose 6-phosphate => D-Fructose 1,6-bisphosphate. ATP + D-Fructose 6-phosphate <=> ADP + D-Fructose 1,6-bisphosphate (R00756, EC 2.7.1.11). Catalysed by 6-phosphofructokinase 1: SOTOND1_00211.
  D-Fructose 1,6-bisphosphate <=> D-Glyceraldehyde 3-phosphate. D-Fructose 1,6-bisphosphate <=> Glycerone phosphate + D-Glyceraldehyde 3-phosphate (R01068, EC 4.1.2.13). Catalysed by fructose-bisphosphate aldolase, class I: SOTOND1_00223.
  D-Fructose 6-phosphate <=> D-Fructose 1,6-bisphosphate. Diphosphate + D-Fructose 6-phosphate <=> Orthophosphate + D-Fructose 1,6-bisphosphate (R00764, EC 2.7.1.90). Catalysed by diphosphate-dependent phosphofructokinase: SOTOND1_00213.
  alpha-D-Glucose 6-phosphate <=> beta-D-Fructose 6-phosphate (R02740, EC 5.3.1.9). Catalysed by glucose-6-phosphate isomerase: SOTOND1_00399.

This pathway is Pentose phosphate pathway - Chlamydia trachomatis D/SotonD1.
KEGG pathway ctrd00030
Class: Metabolism > Carbohydrate metabolism

[Modules complete in this genome]
  Pentose phosphate pathway (Pentose phosphate cycle) (M00004)
  Pentose phosphate pathway, oxidative phase, glucose-6P => ribulose-5P (M00006)
  Pentose phosphate pathway, non-oxidative phase, fructose-6P => ribose-5P (M00007)
